Isoleucine degradation|Acetyl-CoA fermentation to Butyrate|Valine degradation|n-Phenylalkanoic acid degradation|Polyhydroxybutyrate metabolism in an organism or community that the file does not name
Subsystem of TBhypo9906Balanced (celawson87/reverseEcology), a genome-scale metabolic model of an organism or community that the file does not name. It holds 10 reactions and 2 genes.

reaction | equation | compartment | EC | gene rule | PMID
(2S,3S)-3-hydroxy-2-methylbutanoyl-CoA:NAD+ oxidoreductase | NAD + 2-methyl-3-hydroxy-butyryl-CoA <-> H+ + NADH + 2-Methylacetoacetyl-CoA | cytoplasm | 1.1.1.35, 1.1.1.178 | unknown gene and (kb|g.234916.CDS.657 or kb|g.234916.CDS.78) | -
(S)-3-hydroxyacyl-CoA:NAD+ oxidoreductase | NAD + (3S)-3-Hydroxyadipyl-CoA <-> H+ + NADH + 3-Oxoadipyl-CoA | cytoplasm | 1.1.1.35 | unknown gene and (kb|g.234916.CDS.657 or kb|g.234916.CDS.78) | -
(S)-Hydroxydecanoyl-CoA:NAD+ oxidoreductase | NAD + (S)-Hydroxydecanoyl-CoA <-> H+ + NADH + 3-Oxodecanoyl-CoA | cytoplasm | 1.1.1.35, 1.1.1.211 | unknown gene and (kb|g.234916.CDS.657 or kb|g.234916.CDS.78) | -
(S)-3-Hydroxybutanoyl-CoA:NAD+ oxidoreductase | NAD + (S)-3-Hydroxybutyryl-CoA <-> H+ + NADH + Acetoacetyl-CoA | cytoplasm | 1.1.1.35, 1.1.1.211 | unknown gene and (kb|g.234916.CDS.657 or kb|g.234916.CDS.78) | -
(S)-3-Hydroxyhexadecanoyl-CoA:NAD+ oxidoreductase | NAD + (S)-3-Hydroxyhexadecanoyl-CoA <-> H+ + NADH + 3-Oxopalmitoyl-CoA | cytoplasm | 1.1.1.35, 1.1.1.211 | unknown gene and (kb|g.234916.CDS.657 or kb|g.234916.CDS.78) | -
(S)-Hydroxyoctanoyl-CoA:NAD+ oxidoreductase | NAD + (S)-Hydroxyoctanoyl-CoA <-> H+ + NADH + 3-Oxooctanoyl-CoA | cytoplasm | 1.1.1.35, 1.1.1.211 | unknown gene and (kb|g.234916.CDS.657 or kb|g.234916.CDS.78) | -
(S)-3-Hydroxydodecanoyl-CoA:NAD+ oxidoreductase | NAD + (S)-3-Hydroxydodecanoyl-CoA <-> H+ + NADH + 3-Oxododecanoyl-CoA | cytoplasm | 1.1.1.35, 1.1.1.211 | unknown gene and (kb|g.234916.CDS.657 or kb|g.234916.CDS.78) | -
3-Hydroxy-2-methylpropanoate:NAD+ oxidoreductase | NAD + 3-Hydroxyisobutyrate <-> H+ + NADH + 3-Oxo-2-methylpropanoate | cytoplasm | 1.1.1.31, 1.1.1.35 | kb|g.234916.CDS.657 or kb|g.234916.CDS.78 | -
(S)-Hydroxyhexanoyl-CoA:NAD+ oxidoreductase | NAD + (S)-Hydroxyhexanoyl-CoA <-> H+ + NADH + 3-Oxohexanoyl-CoA | cytoplasm | 1.1.1.35, 1.1.1.211 | unknown gene and (kb|g.234916.CDS.657 or kb|g.234916.CDS.78) | -
(S)-3-Hydroxytetradecanoyl-CoA:NAD+ oxidoreductase | NAD + (S)-3-Hydroxytetradecanoyl-CoA <-> H+ + NADH + 3-Oxotetradecanoyl-CoA | cytoplasm | 1.1.1.35, 1.1.1.211 | unknown gene and (kb|g.234916.CDS.657 or kb|g.234916.CDS.78) | -